Path2Models BMID000000142814: Streptomycin biosynthesis
Organism: Escherichia coli APEC O78
5 reactions and 5 genes.
The model assigns no subsystems; reactions are grouped by the KEGG pathway of their KEGG reaction, so a group may be only a fragment of its pathway. Arrows are two-way because the pipeline did not curate directions.

1. ATP:D-glucose 6-phosphotransferase (MNXR2720_i), EC 2.7.1.1, 2.7.1.2
   H(+) + beta-D-glucose 6-phosphate(2-) + ADP ⇌ ATP + D-glucopyranose  (intracellular)
   Genes: APECO78_15705

2. 1D-myo-Inositol 3-phosphate phosphohydrolase (MNXR3546_i), EC 3.1.3.25
   H2O + 1D-myo-inositol 3-phosphate(2-) ⇌ myo-inositol + phosphate  (intracellular)
   Genes: APECO78_16395

3. dTDPglucose 4,6-hydro-lyase (MNXR5009_i), EC 4.2.1.46
   H2O + dTDP-4-dehydro-6-deoxy-alpha-D-glucose ⇌ dTDP-alpha-D-glucose  (intracellular)
   Genes: APECO78_22785

4. dTTP:alpha-D-glucose-1-phosphate thymidylyltransferase (MNXR31449_i), EC 2.7.7.24, 2.7.7.33
   H(+) + diphosphate(3-) + dTDP-alpha-D-glucose ⇌ H(+) + dTTP(3-) + alpha-D-glucose 1-phosphate(2-)  (intracellular)
   Genes: APECO78_22790

5. alpha-D-Glucose 1-phosphate 1,6-phosphomutase (MNXR53829_i), EC 5.4.2.2, 5.4.2.5
   beta-D-glucose 6-phosphate(2-) ⇌ alpha-D-glucose 1-phosphate(2-)  (intracellular)
   Genes: APECO78_06985